Transport [ce, erm] in Saccharomyces cerevisiae S288C
Subsystem of Model Exported from COBRA Toolbox (hongzhonglu/yeast_GEM_multi_omics_analysis), a genome-scale metabolic model of Saccharomyces cerevisiae S288C. It holds 44 reactions.

1. 1-phosphatidyl-1D-myo-inositol (1-16:0, 2-16:1) transport, ER membrane-cell envelope (r_3869)
   1-phosphatidyl-1D-myo-inositol (1-16:0, 2-16:1) (s_3118) <-> 1-phosphatidyl-1D-myo-inositol (1-16:0, 2-16:1) (s_3323)  (cytoplasm)

2. 1-phosphatidyl-1D-myo-inositol (1-16:1, 2-16:1) transport, ER membrane-cell envelope (r_3870)
   1-phosphatidyl-1D-myo-inositol (1-16:1, 2-16:1) (s_3119) <-> 1-phosphatidyl-1D-myo-inositol (1-16:1, 2-16:1) (s_3326)  (cytoplasm)

3. 1-phosphatidyl-1D-myo-inositol (1-18:0, 2-16:1) transport, ER membrane-cell envelope (r_3871)
   1-phosphatidyl-1D-myo-inositol (1-18:0, 2-16:1) (s_3120) <-> 1-phosphatidyl-1D-myo-inositol (1-18:0, 2-16:1) (s_3328)  (cytoplasm)

4. 1-phosphatidyl-1D-myo-inositol (1-18:1, 2-16:1) transport, ER membrane-cell envelope (r_3872)
   1-phosphatidyl-1D-myo-inositol (1-18:1, 2-16:1) (s_3121) <-> 1-phosphatidyl-1D-myo-inositol (1-18:1, 2-16:1) (s_3330)  (cytoplasm)

5. 1-phosphatidyl-1D-myo-inositol (1-16:0, 2-18:1) transport, ER membrane-cell envelope (r_3873)
   1-phosphatidyl-1D-myo-inositol (1-16:0, 2-18:1) (s_3122) <-> 1-phosphatidyl-1D-myo-inositol (1-16:0, 2-18:1) (s_3332)  (cytoplasm)

6. 1-phosphatidyl-1D-myo-inositol (1-16:1, 2-18:1) transport, ER membrane-cell envelope (r_3874)
   1-phosphatidyl-1D-myo-inositol (1-16:1, 2-18:1) (s_3123) <-> 1-phosphatidyl-1D-myo-inositol (1-16:1, 2-18:1) (s_3334)  (cytoplasm)

7. 1-phosphatidyl-1D-myo-inositol (1-18:0, 2-18:1) transport, ER membrane-cell envelope (r_3875)
   1-phosphatidyl-1D-myo-inositol (1-18:0, 2-18:1) (s_3124) <-> 1-phosphatidyl-1D-myo-inositol (1-18:0, 2-18:1) (s_3336)  (cytoplasm)

8. 1-phosphatidyl-1D-myo-inositol (1-18:1, 2-18:1) transport, ER membrane-cell envelope (r_3876)
   1-phosphatidyl-1D-myo-inositol (1-18:1, 2-18:1) (s_3125) <-> 1-phosphatidyl-1D-myo-inositol (1-18:1, 2-18:1) (s_3338)  (cytoplasm)

9. phosphatidylcholine (1-16:0, 2-16:1) transport, ER membrane-cell envelope (r_3877)
   phosphatidylcholine (1-16:0, 2-16:1) (s_3207) <-> phosphatidylcholine (1-16:0, 2-16:1) (s_3448)  (cytoplasm)

10. phosphatidylcholine (1-16:1, 2-16:1) transport, ER membrane-cell envelope (r_3878)
   phosphatidylcholine (1-16:1, 2-16:1) (s_3208) <-> phosphatidylcholine (1-16:1, 2-16:1) (s_3452)  (cytoplasm)

11. phosphatidylcholine (1-18:0, 2-16:1) transport, ER membrane-cell envelope (r_3879)
   phosphatidylcholine (1-18:0, 2-16:1) (s_3209) <-> phosphatidylcholine (1-18:0, 2-16:1) (s_3454)  (cytoplasm)

12. phosphatidylcholine (1-18:1, 2-16:1) transport, ER membrane-cell envelope (r_3880)
   phosphatidylcholine (1-18:1, 2-16:1) (s_3210) <-> phosphatidylcholine (1-18:1, 2-16:1) (s_3456)  (cytoplasm)

13. phosphatidylcholine (1-16:0, 2-18:1) transport, ER membrane-cell envelope (r_3881)
   phosphatidylcholine (1-16:0, 2-18:1) (s_3211) <-> phosphatidylcholine (1-16:0, 2-18:1) (s_3458)  (cytoplasm)

14. phosphatidylcholine (1-16:1, 2-18:1) transport, ER membrane-cell envelope (r_3882)
   phosphatidylcholine (1-16:1, 2-18:1) (s_3212) <-> phosphatidylcholine (1-16:1, 2-18:1) (s_3460)  (cytoplasm)

15. phosphatidylcholine (1-18:0, 2-18:1) transport, ER membrane-cell envelope (r_3883)
   phosphatidylcholine (1-18:0, 2-18:1) (s_3213) <-> phosphatidylcholine (1-18:0, 2-18:1) (s_3461)  (cytoplasm)

16. phosphatidylcholine (1-18:1, 2-18:1) transport, ER membrane-cell envelope (r_3884)
   phosphatidylcholine (1-18:1, 2-18:1) (s_3214) <-> phosphatidylcholine (1-18:1, 2-18:1) (s_3462)  (cytoplasm)

17. lignoceric acid transport, cell envelope-ER membrane (r_3901)
   lignoceric acid (s_2864) <-> lignoceric acid (s_2869)  (cytoplasm)

18. cerotic acid transport, cell envelope-ER membrane (r_3902)
   cerotic acid (s_2866) <-> cerotic acid (s_2870)  (cytoplasm)

19. phosphatidate (1-16:0, 2-16:1) transport, cell envelope-ER membrane (r_3903)
   phosphatidate (1-16:0, 2-16:1) (s_3527) <-> phosphatidate (1-16:0, 2-16:1) (s_2954)  (cytoplasm)

20. phosphatidate (1-16:1, 2-16:1) transport, cell envelope-ER membrane (r_3904)
   phosphatidate (1-16:1, 2-16:1) (s_3528) <-> phosphatidate (1-16:1, 2-16:1) (s_2956)  (cytoplasm)

21. phosphatidate (1-18:0, 2-16:1) transport, cell envelope-ER membrane (r_3905)
   phosphatidate (1-18:0, 2-16:1) (s_3529) <-> phosphatidate (1-18:0, 2-16:1) (s_2958)  (cytoplasm)

22. phosphatidate (1-18:1, 2-16:1) transport, cell envelope-ER membrane (r_3906)
   phosphatidate (1-18:1, 2-16:1) (s_3530) <-> phosphatidate (1-18:1, 2-16:1) (s_2960)  (cytoplasm)

23. phosphatidate (1-16:0, 2-18:1) transport, cell envelope-ER membrane (r_3907)
   phosphatidate (1-16:0, 2-18:1) (s_3531) <-> phosphatidate (1-16:0, 2-18:1) (s_2955)  (cytoplasm)

24. phosphatidate (1-16:1, 2-18:1) transport, cell envelope-ER membrane (r_3908)
   phosphatidate (1-16:1, 2-18:1) (s_3532) <-> phosphatidate (1-16:1, 2-18:1) (s_2957)  (cytoplasm)

25. phosphatidate (1-18:0, 2-18:1) transport, cell envelope-ER membrane (r_3909)
   phosphatidate (1-18:0, 2-18:1) (s_3533) <-> phosphatidate (1-18:0, 2-18:1) (s_2959)  (cytoplasm)

26. phosphatidate (1-18:1, 2-18:1) transport, cell envelope-ER membrane (r_3910)
   phosphatidate (1-18:1, 2-18:1) (s_3534) <-> phosphatidate (1-18:1, 2-18:1) (s_2961)  (cytoplasm)

27. 1-phosphatidyl-1D-myo-inositol 4-phosphate (1-16:0, 2-16:1) transport, cell envelope-ER membrane (r_3911)
   1-phosphatidyl-1D-myo-inositol 4-phosphate (1-16:0, 2-16:1) (s_3325) <-> 1-phosphatidyl-1D-myo-inositol 4-phosphate (1-16:0, 2-16:1) (s_3584)  (cytoplasm)

28. 1-phosphatidyl-1D-myo-inositol 4-phosphate (1-16:1, 2-16:1) transport, cell envelope-ER membrane (r_3912)
   1-phosphatidyl-1D-myo-inositol 4-phosphate (1-16:1, 2-16:1) (s_3327) <-> 1-phosphatidyl-1D-myo-inositol 4-phosphate (1-16:1, 2-16:1) (s_3585)  (cytoplasm)

29. 1-phosphatidyl-1D-myo-inositol 4-phosphate (1-18:0, 2-16:1) transport, cell envelope-ER membrane (r_3913)
   1-phosphatidyl-1D-myo-inositol 4-phosphate (1-18:0, 2-16:1) (s_3329) <-> 1-phosphatidyl-1D-myo-inositol 4-phosphate (1-18:0, 2-16:1) (s_3586)  (cytoplasm)

30. 1-phosphatidyl-1D-myo-inositol 4-phosphate (1-18:1, 2-16:1) transport, cell envelope-ER membrane (r_3914)
   1-phosphatidyl-1D-myo-inositol 4-phosphate (1-18:1, 2-16:1) (s_3331) <-> 1-phosphatidyl-1D-myo-inositol 4-phosphate (1-18:1, 2-16:1) (s_3587)  (cytoplasm)

31. 1-phosphatidyl-1D-myo-inositol 4-phosphate (1-16:0, 2-18:1) transport, cell envelope-ER membrane (r_3915)
   1-phosphatidyl-1D-myo-inositol 4-phosphate (1-16:0, 2-18:1) (s_3333) <-> 1-phosphatidyl-1D-myo-inositol 4-phosphate (1-16:0, 2-18:1) (s_3588)  (cytoplasm)

32. 1-phosphatidyl-1D-myo-inositol 4-phosphate (1-16:1, 2-18:1) transport, cell envelope-ER membrane (r_3916)
   1-phosphatidyl-1D-myo-inositol 4-phosphate (1-16:1, 2-18:1) (s_3335) <-> 1-phosphatidyl-1D-myo-inositol 4-phosphate (1-16:1, 2-18:1) (s_3589)  (cytoplasm)

33. 1-phosphatidyl-1D-myo-inositol 4-phosphate (1-18:0, 2-18:1) transport, cell envelope-ER membrane (r_3917)
   1-phosphatidyl-1D-myo-inositol 4-phosphate (1-18:0, 2-18:1) (s_3337) <-> 1-phosphatidyl-1D-myo-inositol 4-phosphate (1-18:0, 2-18:1) (s_3590)  (cytoplasm)

34. 1-phosphatidyl-1D-myo-inositol 4-phosphate (1-18:1, 2-18:1) transport, cell envelope-ER membrane (r_3918)
   1-phosphatidyl-1D-myo-inositol 4-phosphate (1-18:1, 2-18:1) (s_3339) <-> 1-phosphatidyl-1D-myo-inositol 4-phosphate (1-18:1, 2-18:1) (s_3591)  (cytoplasm)

35. 1-phosphatidyl-1D-myo-inositol 4,5-bisphosphate (1-16:0, 2-16:1) transport, cell envelope-ER membrane (r_3919)
   1-phosphatidyl-1D-myo-inositol 4,5-bisphosphate (1-16:0, 2-16:1) (s_3408) <-> 1-phosphatidyl-1D-myo-inositol 4,5-bisphosphate (1-16:0, 2-16:1) (s_3608)  (cytoplasm)

36. 1-phosphatidyl-1D-myo-inositol 4,5-bisphosphate (1-16:1, 2-16:1) transport, cell envelope-ER membrane (r_3920)
   1-phosphatidyl-1D-myo-inositol 4,5-bisphosphate (1-16:1, 2-16:1) (s_3409) <-> 1-phosphatidyl-1D-myo-inositol 4,5-bisphosphate (1-16:1, 2-16:1) (s_3609)  (cytoplasm)

37. 1-phosphatidyl-1D-myo-inositol 4,5-bisphosphate (1-18:0, 2-16:1) transport, cell envelope-ER membrane (r_3921)
   1-phosphatidyl-1D-myo-inositol 4,5-bisphosphate (1-18:0, 2-16:1) (s_3410) <-> 1-phosphatidyl-1D-myo-inositol 4,5-bisphosphate (1-18:0, 2-16:1) (s_3610)  (cytoplasm)

38. 1-phosphatidyl-1D-myo-inositol 4,5-bisphosphate (1-18:1, 2-16:1) transport, cell envelope-ER membrane (r_3922)
   1-phosphatidyl-1D-myo-inositol 4,5-bisphosphate (1-18:1, 2-16:1) (s_3411) <-> 1-phosphatidyl-1D-myo-inositol 4,5-bisphosphate (1-18:1, 2-16:1) (s_3611)  (cytoplasm)

39. 1-phosphatidyl-1D-myo-inositol 4,5-bisphosphate (1-16:0, 2-18:1) transport, cell envelope-ER membrane (r_3923)
   1-phosphatidyl-1D-myo-inositol 4,5-bisphosphate (1-16:0, 2-18:1) (s_3412) <-> 1-phosphatidyl-1D-myo-inositol 4,5-bisphosphate (1-16:0, 2-18:1) (s_3612)  (cytoplasm)

40. 1-phosphatidyl-1D-myo-inositol 4,5-bisphosphate (1-16:1, 2-18:1) transport, cell envelope-ER membrane (r_3924)
   1-phosphatidyl-1D-myo-inositol 4,5-bisphosphate (1-16:1, 2-18:1) (s_3413) <-> 1-phosphatidyl-1D-myo-inositol 4,5-bisphosphate (1-16:1, 2-18:1) (s_3613)  (cytoplasm)

41. 1-phosphatidyl-1D-myo-inositol 4,5-bisphosphate (1-18:0, 2-18:1) transport, cell envelope-ER membrane (r_3925)
   1-phosphatidyl-1D-myo-inositol 4,5-bisphosphate (1-18:0, 2-18:1) (s_3414) <-> 1-phosphatidyl-1D-myo-inositol 4,5-bisphosphate (1-18:0, 2-18:1) (s_3614)  (cytoplasm)

42. 1-phosphatidyl-1D-myo-inositol 4,5-bisphosphate (1-18:1, 2-18:1) transport, cell envelope-ER membrane (r_3926)
   1-phosphatidyl-1D-myo-inositol 4,5-bisphosphate (1-18:1, 2-18:1) (s_3415) <-> 1-phosphatidyl-1D-myo-inositol 4,5-bisphosphate (1-18:1, 2-18:1) (s_3615)  (cytoplasm)

43. zymosteryl palmitoleate transport, ER membrane-cell envelope (r_3927)
   zymosteryl palmitoleate (s_3446) <-> zymosteryl palmitoleate (s_3669)  (cytoplasm)

44. zymosteryl oleate transport, ER membrane-cell envelope (r_3928)
   zymosteryl oleate (s_3445) <-> zymosteryl oleate (s_3670)  (cytoplasm)